Path2Models BMID000000141816: Glutathione metabolism
Organism: Streptococcus suis (strain P1/7)
8 reactions and 11 genes.
The model assigns no subsystems; reactions are grouped by the KEGG pathway of their KEGG reaction, so a group may be only a fragment of its pathway. Arrows are two-way because the pipeline did not curate directions.

1. 6-phospho-D-gluconate:NADP+ 2-oxidoreductase (decarboxylating), EC 1.1.1.-, 1.1.1.44
   CO(2) + D-ribulose 5-phosphate(2-) + NADPH <-> 6-phosphonatooxy-D-gluconate + NADP(+)  (intracellular)
   Genes: SSU1541 or MetaCyc_GJDS_1590_MONOMER

2. D-glucose-6-phosphate:NADP+ 1-oxidoreductase, EC 1.1.1.49
   H(+) + 6-O-phosphono-D-glucono-1,5-lactone + NADPH <-> NADP(+) + beta-D-glucose 6-phosphate(2-)  (intracellular)
   Genes: SSU1025 or MetaCyc_GJDS_1071_MONOMER

3. Isocitrate:NADP+ oxidoreductase (decarboxylating), EC 1.1.1.42
   CO(2) + 2-oxoglutarate + NADPH <-> NADP(+) + isocitrate(3-)  (intracellular)
   Genes: SSU1040

4. glutathione:NADP+ oxidoreductase, EC 1.6.4.2, 1.8.1.7
   H(+) + glutathione disulfide(2-) + NADPH <-> NADP(+) + 2 glutathione  (intracellular)
   Genes: SSU0464 or MetaCyc_GJDS_519_MONOMER

5. glutathione:hydrogen-peroxide oxidoreductase, EC 1.11.1.9
   hydrogen peroxide + 2 glutathione <-> glutathione disulfide(2-) + 2 H2O  (intracellular)
   Genes: SSU0603 or MetaCyc_GJDS_654_MONOMER

6. glutathione:lipid-hydroperoxide oxidoreductase, EC 1.11.1.12
   lipid + glutathione disulfide(2-) + 2 H2O <-> alkyl hydroperoxide + 2 glutathione  (intracellular)
   Genes: MetaCyc_GJDS_654_MONOMER

7. gamma-L-glutamyl-L-cysteine:glycine ligase (ADP-forming), EC 6.3.2.3
   H(+) + glutathione + ADP + phosphate <-> glycine + ATP + L-gamma-glutamyl-L-cysteinate(1-)  (intracellular)
   Genes: MetaCyc_GJDS_1808_MONOMER

8. L-glutamate:L-cysteine gamma-ligase (ADP-forming), EC 6.3.2.2
   H(+) + L-gamma-glutamyl-L-cysteinate(1-) + ADP + phosphate <-> ATP + L-cysteine zwitterion + L-glutamate  (intracellular)
   Genes: SSU1759 or MetaCyc_GJDS_1808_MONOMER